EMBL GEMs Staphylococcus warneri SG1: Membrane Lipid Metabolism
Organism: Staphylococcus warneri SG1
12 reactions and 13 genes.
The model file names no subsystems; reactions are grouped by the subsystem or pathway that their identifiers have in BiGG, VMH, KEGG or MetaCyc, so a group may be only a fragment of its pathway.

1. Acetyl-CoA C-acetyltransferase, EC 2.3.1.9
   2 Acetyl-CoA <=> Acetoacetyl-CoA + CoA  (cytosol)
   Genes: WP_002466316.1

2. Acetyl-CoA C-acyltransferase (butanoyl-CoA) (r), EC 2.3.1.9
   Acetyl-CoA + Butanoyl-CoA <=> 3-Oxohexanoyl-CoA + CoA  (cytosol)
   Genes: WP_002466316.1

3. Acetyl-CoA carboxylase, EC 6.4.1.2
   Acetyl-CoA + ATP + Bicarbonate => ADP + H+ + Malonyl-CoA + Phosphate  (cytosol)
   Genes: (WP_002465450.1 and accD [WP_002465452_1] and accC [WP_002465754_1] and WP_002465760.1) or (WP_002465450.1 and accD [WP_002465452_1] and accC [WP_002465754_1] and D3P10_RS06035 [WP_015364948_1]) or (WP_002465450.1 and accD [WP_002465452_1] and WP_002465760.1 and WP_015364949.1) or (WP_002465450.1 and accD [WP_002465452_1] and D3P10_RS06035 [WP_015364948_1] and WP_015364949.1)

4. Malonyl-CoA-ACP transacylase, EC 2.3.1.86
   Acyl carrier protein + Malonyl-CoA <=> CoA + Malonyl-[acyl-carrier protein]  (cytosol)
   Genes: WP_015365087.1

5. Fatty acid biosynthesis (n-C12:0)
   Acetoacetyl-ACP + 14 H+ + 4 Malonyl-[acyl-carrier protein] + 10 NADPH => 4 Acyl carrier protein + 4 CO2 + Dodecanoyl-ACP (n-C12:0ACP) + 5 H2O + 10 NADP+  (cytosol)

6. Acetyl-CoA ACP transacylase, EC 2.3.1.86
   Acyl carrier protein + Acetyl-CoA <=> Acetyl-ACP + CoA  (cytosol)
   Genes: D3P10_RS09495 [WP_002450784_1]

7. Beta-ketoacyl-ACP synthase, EC 2.3.1.86
   Acetyl-ACP + H+ + Malonyl-[acyl-carrier protein] => Acyl carrier protein + Acetoacetyl-ACP + CO2  (cytosol)
   Genes: fabF [WP_002450783_1] and D3P10_RS09495 [WP_002450784_1]

8. 3-hydroxy-myristoyl-ACP synthesis
   Dodecanoyl-ACP (n-C12:0ACP) + 2 H+ + Malonyl-[acyl-carrier protein] + NADPH => (R)-3-Hydroxytetradecanoyl-[acyl-carrier protein] + Acyl carrier protein + CO2 + NADP+  (cytosol)
   Genes: (fabF [WP_002450783_1] and D3P10_RS09495 [WP_002450784_1] and WP_002467067.1) or (fabF [WP_002450783_1] and D3P10_RS09495 [WP_002450784_1] and WP_015364712.1) or (fabF [WP_002450783_1] and D3P10_RS09495 [WP_002450784_1] and fabG [WP_015365086_1])

9. Beta-ketoacyl-ACP synthase (2), EC 2.3.1.180
   Acetyl-CoA + H+ + Malonyl-[acyl-carrier protein] => Acetoacetyl-ACP + CO2 + CoA  (cytosol)
   Genes: fabF [WP_002450783_1] and D3P10_RS09495 [WP_002450784_1]

10. Malonyl-ACP decarboxylase, EC 4.1.1.87
   H+ + Malonyl-[acyl-carrier protein] => Acetyl-ACP + CO2  (cytosol)
   Genes: fabF [WP_002450783_1]

11. Acyl-CoA dehydrogenase (butanoyl-CoA), EC 1.3.99.3
   Butanoyl-CoA + FAD <=> Crotonoyl-CoA + FADH2  (cytosol)

12. Acyl-CoA dehydrogenase (hexanoyl-CoA), EC 1.3.99.3
   FAD + Hexanoyl-CoA (n-C6:0CoA) <=> FADH2 + Trans-Hex-2-enoyl-CoA  (cytosol)

Genes: WP_002466316.1, WP_002465450.1, accD, accC, WP_002465760.1, D3P10_RS06035, WP_015364949.1, D3P10_RS09495, fabF, WP_002467067.1, WP_015364712.1, fabG, WP_015365087.1